A KEGG organism pathway
Organism: Halomonas sp. DN3 (Prokaryotes > Bacteria > other Gammaproteobacteria > Halomonas)
Projected from a reference pathway through KEGG orthologs, so not all of it need apply to this organism.
Only part of this genome's gene assignments is listed here.

Genes:
rplA (NKF27_18715): large subunit ribosomal protein L1 [K02863]
rplJ (NKF27_18710): large subunit ribosomal protein L10 [K02864]
rplK (NKF27_18720): large subunit ribosomal protein L11 [K02867]
rplN (NKF27_18615): large subunit ribosomal protein L14 [K02874]
rplO (NKF27_18570): large subunit ribosomal protein L15 [K02876]
rplP (NKF27_18630): large subunit ribosomal protein L16 [K02878]
rplQ (NKF27_18535): large subunit ribosomal protein L17 [K02879]
rplR (NKF27_18585): large subunit ribosomal protein L18 [K02881]
rplT (NKF27_09610): large subunit ribosomal protein L20 [K02887]
rplU (NKF27_17920): large subunit ribosomal protein L21 [K02888]
rplV (NKF27_18640): large subunit ribosomal protein L22 [K02890]
rplW (NKF27_18655): large subunit ribosomal protein L23 [K02892]
rplX (NKF27_18610): large subunit ribosomal protein L24 [K02895]
rpmA (NKF27_17915): large subunit ribosomal protein L27 [K02899]
rpmB (NKF27_17345): large subunit ribosomal protein L28 [K02902]
rpmC (NKF27_18625): large subunit ribosomal protein L29 [K02904]
rplC (NKF27_18665): large subunit ribosomal protein L3 [K02906]
rpmD (NKF27_18575): large subunit ribosomal protein L30 [K02907]
rpmE (NKF27_16960): large subunit ribosomal protein L31 [K02909]
rpmF (NKF27_07985): large subunit ribosomal protein L32 [K02911]
rpmG (NKF27_17340): large subunit ribosomal protein L33 [K02913]
rpmH (NKF27_21145): large subunit ribosomal protein L34 [K02914]
rpmI (NKF27_09605): large subunit ribosomal protein L35 [K02916]
rpmJ (NKF27_18560): large subunit ribosomal protein L36 [K02919]
rplE (NKF27_18605): large subunit ribosomal protein L5 [K02931]
rplL (NKF27_18705): large subunit ribosomal protein L7/L12 [K02935]
rplI (NKF27_03585): large subunit ribosomal protein L9 [K02939]
rpsA (NKF27_09035): small subunit ribosomal protein S1 [K02945]
rpsK (NKF27_18550): small subunit ribosomal protein S11 [K02948]
rpsL (NKF27_18690): small subunit ribosomal protein S12 [K02950]
rpsM (NKF27_18555): small subunit ribosomal protein S13 [K02952]
rpsN (NKF27_18600): small subunit ribosomal protein S14 [K02954]
rpsO (NKF27_01215): small subunit ribosomal protein S15 [K02956]
rpsP (NKF27_02380): small subunit ribosomal protein S16 [K02959]
rpsQ (NKF27_18620): small subunit ribosomal protein S17 [K02961]
rpsR (NKF27_03575): small subunit ribosomal protein S18 [K02963]
rpsS (NKF27_18645): small subunit ribosomal protein S19 [K02965]
rpsB (NKF27_17220): small subunit ribosomal protein S2 [K02967]
rpsU (NKF27_03790): small subunit ribosomal protein S21 [K02970]
rpsC (NKF27_18635): small subunit ribosomal protein S3 [K02982]
rpsD (NKF27_18545): small subunit ribosomal protein S4 [K02986]
rpsE (NKF27_18580): small subunit ribosomal protein S5 [K02988]
rpsF (NKF27_03570): small subunit ribosomal protein S6 [K02990]
rpsG (NKF27_18685): small subunit ribosomal protein S7 [K02992]
rpsH (NKF27_18595): small subunit ribosomal protein S8 [K02994]
rpsI (NKF27_07730): small subunit ribosomal protein S9 [K02996]

This pathway is Ribosome - Halomonas sp. DN3.
KEGG pathway hadn03010
Class: Genetic Information Processing > Translation
